A KEGG organism pathway
Organism: Candidatus Palibaumannia cicadellinicola BGSS (Prokaryotes > Bacteria > other Gammaproteobacteria > Palibaumannia)
The steps and any description are KEGG's general ones. This genome's genes are matched to them by orthology.
Only part of this genome's gene assignments is listed here.

[Genes]
  IM45_1285: N-acetylmuramoyl-L-alanine amidase [K01448; EC 3.5.1.28]
  IM45_591: Periplasmic thiol:disulfide interchange protein DsbA [K03673; EC 1.8.4.15]

Name of this pathway: Cationic antimicrobial peptide (CAMP) resistance - Candidatus Palibaumannia cicadellinicola BGSS
KEGG pathway bcib01503
Class: Human Diseases > Drug resistance: antimicrobial
